A KEGG organism pathway
Organism: Streptomyces malaysiensis subsp. malaysiensis DSM 4137 (Prokaryotes > Bacteria > Actinomycetota > Streptomyces)
Projected from a reference pathway through KEGG orthologs, so not all of it need apply to this organism.

[Reaction sequence 1]
1. Acetyl-[acyl-carrier protein] + Malonyl-[acyl-carrier protein] => Acetoacetyl-[acp]. Acetyl-[acyl-carrier protein] + Malonyl-[acyl-carrier protein] <=> Acetoacetyl-[acp] + CO2 + Acyl-carrier protein (R04355, EC 2.3.1.179). Catalysed by 3-oxoacyl-[acyl-carrier-protein] synthase II: SMALA_5805, SMALA_5807, SMALA_2385, SMALA_2909, SMALA_2910, SMALA_2912, SMALA_2913, SMALA_2914, SMALA_8112, SMALA_8113, SMALA_8114, SMALA_2904, SMALA_8115.
2. Acetoacetyl-[acp] <=> (3R)-3-Hydroxybutanoyl-[acyl-carrier protein]. (3R)-3-Hydroxybutanoyl-[acyl-carrier protein] + NADP+ <=> Acetoacetyl-[acp] + NADPH + H+ (R04533, EC 1.1.1.100). Catalysed by 3-oxoacyl-[acyl-carrier protein] reductase: SMALA_8277, SMALA_0632, SMALA_2868, SMALA_5814, SMALA_0348, SMALA_1219, SMALA_1794, SMALA_2765, SMALA_0546, SMALA_2899, SMALA_7149, SMALA_8109, SMALA_8123, SMALA_8046, SMALA_4673.
3. (3R)-3-Hydroxybutanoyl-[acyl-carrier protein] <=> But-2-enoyl-[acyl-carrier protein]. (3R)-3-Hydroxybutanoyl-[acyl-carrier protein] <=> But-2-enoyl-[acyl-carrier protein] + H2O (R04428, EC 4.2.1.59). Catalysed by 3-hydroxyacyl-[acyl-carrier-protein] dehydratase: SMALA_5812, SMALA_5813, SMALA_2900, SMALA_2901, SMALA_8110, SMALA_8111.
4. But-2-enoyl-[acyl-carrier protein] <=> Butyryl-[acp]. Butyryl-[acp] + NAD+ <=> But-2-enoyl-[acyl-carrier protein] + NADH + H+ (R04429, EC 1.3.1.9). Catalysed by enoyl-[acyl-carrier protein] reductase II: SMALA_0835. Alternatively: Butyryl-[acp] + NADP+ <=> But-2-enoyl-[acyl-carrier protein] + NADPH + H+ (R04430, EC 1.3.1.104). Catalysed by enoyl-[acyl-carrier protein] reductase III: SMALA_2908.
5. Butyryl-[acp] + Malonyl-[acyl-carrier protein] => 3-Oxohexanoyl-[acp]. Butyryl-[acp] + Malonyl-[acyl-carrier protein] <=> 3-Oxohexanoyl-[acp] + CO2 + Acyl-carrier protein (R04952, EC 2.3.1.179). Catalysed by 3-oxoacyl-[acyl-carrier-protein] synthase II: SMALA_5805, SMALA_5807, SMALA_2385, SMALA_2909, SMALA_2910, SMALA_2912, SMALA_2913, SMALA_2914, SMALA_8112, SMALA_8113, SMALA_8114, SMALA_2904, SMALA_8115.
6. 3-Oxohexanoyl-[acp] <=> (3R)-3-Hydroxyhexanoyl-[acyl-carrier protein]. (3R)-3-Hydroxyhexanoyl-[acyl-carrier protein] + NADP+ <=> 3-Oxohexanoyl-[acp] + NADPH + H+ (R04953, EC 1.1.1.100). Catalysed by 3-oxoacyl-[acyl-carrier protein] reductase: SMALA_8277, SMALA_0632, SMALA_2868, SMALA_5814, SMALA_0348, SMALA_1219, SMALA_1794, SMALA_2765, SMALA_0546, SMALA_2899, SMALA_7149, SMALA_8109, SMALA_8123, SMALA_8046, SMALA_4673.
7. (3R)-3-Hydroxyhexanoyl-[acyl-carrier protein] <=> trans-Hex-2-enoyl-[acp]. (3R)-3-Hydroxyhexanoyl-[acyl-carrier protein] <=> trans-Hex-2-enoyl-[acp] + H2O (R04954, EC 4.2.1.59). Catalysed by 3-hydroxyacyl-[acyl-carrier-protein] dehydratase: SMALA_5812, SMALA_5813, SMALA_2900, SMALA_2901, SMALA_8110, SMALA_8111.
8. trans-Hex-2-enoyl-[acp] <=> Hexanoyl-[acp]. Hexanoyl-[acp] + NAD+ <=> trans-Hex-2-enoyl-[acp] + NADH + H+ (R04955, EC 1.3.1.9). Catalysed by enoyl-[acyl-carrier protein] reductase II: SMALA_0835. Alternatively: Hexanoyl-[acp] + NADP+ <=> trans-Hex-2-enoyl-[acp] + NADPH + H+ (R04956, EC 1.3.1.104). Catalysed by enoyl-[acyl-carrier protein] reductase III: SMALA_2908.
9. Hexanoyl-[acp] + Malonyl-[acyl-carrier protein] => 3-Oxooctanoyl-[acp]. Hexanoyl-[acp] + Malonyl-[acyl-carrier protein] <=> 3-Oxooctanoyl-[acp] + CO2 + Acyl-carrier protein (R04957, EC 2.3.1.179). Catalysed by 3-oxoacyl-[acyl-carrier-protein] synthase II: SMALA_5805, SMALA_5807, SMALA_2385, SMALA_2909, SMALA_2910, SMALA_2912, SMALA_2913, SMALA_2914, SMALA_8112, SMALA_8113, SMALA_8114, SMALA_2904, SMALA_8115.
10. 3-Oxooctanoyl-[acp] <=> (3R)-3-Hydroxyoctanoyl-[acyl-carrier protein]. (3R)-3-Hydroxyoctanoyl-[acyl-carrier protein] + NADP+ <=> 3-Oxooctanoyl-[acp] + NADPH + H+ (R04536, EC 1.1.1.100). Catalysed by 3-oxoacyl-[acyl-carrier protein] reductase: SMALA_8277, SMALA_0632, SMALA_2868, SMALA_5814, SMALA_0348, SMALA_1219, SMALA_1794, SMALA_2765, SMALA_0546, SMALA_2899, SMALA_7149, SMALA_8109, SMALA_8123, SMALA_8046, SMALA_4673.
11. (3R)-3-Hydroxyoctanoyl-[acyl-carrier protein] <=> trans-Oct-2-enoyl-[acp]. (3R)-3-Hydroxyoctanoyl-[acyl-carrier protein] <=> trans-Oct-2-enoyl-[acp] + H2O (R04537, EC 4.2.1.59). Catalysed by 3-hydroxyacyl-[acyl-carrier-protein] dehydratase: SMALA_5812, SMALA_5813, SMALA_2900, SMALA_2901, SMALA_8110, SMALA_8111.
12. trans-Oct-2-enoyl-[acp] <=> Octanoyl-[acp]. Octanoyl-[acp] + NAD+ <=> trans-Oct-2-enoyl-[acp] + NADH + H+ (R04958, EC 1.3.1.9). Catalysed by enoyl-[acyl-carrier protein] reductase II: SMALA_0835. Alternatively: Octanoyl-[acp] + NADP+ <=> trans-Oct-2-enoyl-[acp] + NADPH + H+ (R04959, EC 1.3.1.104). Catalysed by enoyl-[acyl-carrier protein] reductase III: SMALA_2908.
13. Octanoyl-[acp] + Malonyl-[acyl-carrier protein] => 3-Oxodecanoyl-[acp]. Octanoyl-[acp] + Malonyl-[acyl-carrier protein] <=> 3-Oxodecanoyl-[acp] + CO2 + Acyl-carrier protein (R04960, EC 2.3.1.179). Catalysed by 3-oxoacyl-[acyl-carrier-protein] synthase II: SMALA_5805, SMALA_5807, SMALA_2385, SMALA_2909, SMALA_2910, SMALA_2912, SMALA_2913, SMALA_2914, SMALA_8112, SMALA_8113, SMALA_8114, SMALA_2904, SMALA_8115.
14. 3-Oxodecanoyl-[acp] <=> (3R)-3-Hydroxydecanoyl-[acyl-carrier protein]. (3R)-3-Hydroxydecanoyl-[acyl-carrier protein] + NADP+ <=> 3-Oxodecanoyl-[acp] + NADPH (R04534, EC 1.1.1.100). Catalysed by 3-oxoacyl-[acyl-carrier protein] reductase: SMALA_8277, SMALA_0632, SMALA_2868, SMALA_5814, SMALA_0348, SMALA_1219, SMALA_1794, SMALA_2765, SMALA_0546, SMALA_2899, SMALA_7149, SMALA_8109, SMALA_8123, SMALA_8046, SMALA_4673.
15. (3R)-3-Hydroxydecanoyl-[acyl-carrier protein] <=> trans-Dec-2-enoyl-[acp]. (3R)-3-Hydroxydecanoyl-[acyl-carrier protein] <=> trans-Dec-2-enoyl-[acp] + H2O (R04535, EC 4.2.1.59). Catalysed by 3-hydroxyacyl-[acyl-carrier-protein] dehydratase: SMALA_5812, SMALA_5813, SMALA_2900, SMALA_2901, SMALA_8110, SMALA_8111.
16. trans-Dec-2-enoyl-[acp] <=> Decanoyl-[acp]. Decanoyl-[acp] + NAD+ <=> trans-Dec-2-enoyl-[acp] + NADH + H+ (R04961, EC 1.3.1.9). Catalysed by enoyl-[acyl-carrier protein] reductase II: SMALA_0835. Alternatively: Decanoyl-[acp] + NADP+ <=> trans-Dec-2-enoyl-[acp] + NADPH + H+ (R04962, EC 1.3.1.104). Catalysed by enoyl-[acyl-carrier protein] reductase III: SMALA_2908.
17. Decanoyl-[acp] + Malonyl-[acyl-carrier protein] => 3-Oxododecanoyl-[acp]. Decanoyl-[acp] + Malonyl-[acyl-carrier protein] <=> 3-Oxododecanoyl-[acp] + CO2 + Acyl-carrier protein (R04963, EC 2.3.1.179). Catalysed by 3-oxoacyl-[acyl-carrier-protein] synthase II: SMALA_5805, SMALA_5807, SMALA_2385, SMALA_2909, SMALA_2910, SMALA_2912, SMALA_2913, SMALA_2914, SMALA_8112, SMALA_8113, SMALA_8114, SMALA_2904, SMALA_8115.
18. 3-Oxododecanoyl-[acp] <=> (3R)-3-Hydroxydodecanoyl-[acyl-carrier protein]. (3R)-3-Hydroxydodecanoyl-[acyl-carrier protein] + NADP+ <=> 3-Oxododecanoyl-[acp] + NADPH + H+ (R04964, EC 1.1.1.100). Catalysed by 3-oxoacyl-[acyl-carrier protein] reductase: SMALA_8277, SMALA_0632, SMALA_2868, SMALA_5814, SMALA_0348, SMALA_1219, SMALA_1794, SMALA_2765, SMALA_0546, SMALA_2899, SMALA_7149, SMALA_8109, SMALA_8123, SMALA_8046, SMALA_4673.
19. (3R)-3-Hydroxydodecanoyl-[acyl-carrier protein] <=> trans-Dodec-2-enoyl-[acp]. (3R)-3-Hydroxydodecanoyl-[acyl-carrier protein] <=> trans-Dodec-2-enoyl-[acp] + H2O (R04965, EC 4.2.1.59). Catalysed by 3-hydroxyacyl-[acyl-carrier-protein] dehydratase: SMALA_5812, SMALA_5813, SMALA_2900, SMALA_2901, SMALA_8110, SMALA_8111.
20. trans-Dodec-2-enoyl-[acp] <=> Dodecanoyl-[acyl-carrier protein]. Dodecanoyl-[acyl-carrier protein] + NAD+ <=> trans-Dodec-2-enoyl-[acp] + NADH + H+ (R04724, EC 1.3.1.9). Catalysed by enoyl-[acyl-carrier protein] reductase II: SMALA_0835. Alternatively: Dodecanoyl-[acyl-carrier protein] + NADP+ <=> trans-Dodec-2-enoyl-[acp] + NADPH + H+ (R04725, EC 1.3.1.104). Catalysed by enoyl-[acyl-carrier protein] reductase III: SMALA_2908.
21. Dodecanoyl-[acyl-carrier protein] + Malonyl-[acyl-carrier protein] => 3-Oxotetradecanoyl-[acp]. Dodecanoyl-[acyl-carrier protein] + Malonyl-[acyl-carrier protein] <=> 3-Oxotetradecanoyl-[acp] + CO2 + Acyl-carrier protein (R04726, EC 2.3.1.179). Catalysed by 3-oxoacyl-[acyl-carrier-protein] synthase II: SMALA_5805, SMALA_5807, SMALA_2385, SMALA_2909, SMALA_2910, SMALA_2912, SMALA_2913, SMALA_2914, SMALA_8112, SMALA_8113, SMALA_8114, SMALA_2904, SMALA_8115.
22. 3-Oxotetradecanoyl-[acp] <=> (3R)-3-Hydroxytetradecanoyl-[acyl-carrier protein]. (3R)-3-Hydroxytetradecanoyl-[acyl-carrier protein] + NADP+ <=> 3-Oxotetradecanoyl-[acp] + NADPH + H+ (R04566, EC 1.1.1.100). Catalysed by 3-oxoacyl-[acyl-carrier protein] reductase: SMALA_8277, SMALA_0632, SMALA_2868, SMALA_5814, SMALA_0348, SMALA_1219, SMALA_1794, SMALA_2765, SMALA_0546, SMALA_2899, SMALA_7149, SMALA_8109, SMALA_8123, SMALA_8046, SMALA_4673.
23. (3R)-3-Hydroxytetradecanoyl-[acyl-carrier protein] <=> trans-Tetradec-2-enoyl-[acp]. (3R)-3-Hydroxytetradecanoyl-[acyl-carrier protein] <=> trans-Tetradec-2-enoyl-[acp] + H2O (R04568, EC 4.2.1.59). Catalysed by 3-hydroxyacyl-[acyl-carrier-protein] dehydratase: SMALA_5812, SMALA_5813, SMALA_2900, SMALA_2901, SMALA_8110, SMALA_8111.
24. trans-Tetradec-2-enoyl-[acp] <=> Tetradecanoyl-[acp]. Tetradecanoyl-[acp] + NAD+ <=> trans-Tetradec-2-enoyl-[acp] + NADH + H+ (R04966, EC 1.3.1.9). Catalysed by enoyl-[acyl-carrier protein] reductase II: SMALA_0835. Alternatively: Tetradecanoyl-[acp] + NADP+ <=> trans-Tetradec-2-enoyl-[acp] + NADPH + H+ (R04967, EC 1.3.1.104). Catalysed by enoyl-[acyl-carrier protein] reductase III: SMALA_2908.
25. Tetradecanoyl-[acp] + Malonyl-[acyl-carrier protein] => 3-Oxohexadecanoyl-[acp]. Tetradecanoyl-[acp] + Malonyl-[acyl-carrier protein] <=> 3-Oxohexadecanoyl-[acp] + CO2 + Acyl-carrier protein (R04968, EC 2.3.1.179). Catalysed by 3-oxoacyl-[acyl-carrier-protein] synthase II: SMALA_5805, SMALA_5807, SMALA_2385, SMALA_2909, SMALA_2910, SMALA_2912, SMALA_2913, SMALA_2914, SMALA_8112, SMALA_8113, SMALA_8114, SMALA_2904, SMALA_8115.
26. 3-Oxohexadecanoyl-[acp] <=> (3R)-3-Hydroxypalmitoyl-[acyl-carrier protein]. (3R)-3-Hydroxypalmitoyl-[acyl-carrier protein] + NADP+ <=> 3-Oxohexadecanoyl-[acp] + NADPH + H+ (R04543, EC 1.1.1.100). Catalysed by 3-oxoacyl-[acyl-carrier protein] reductase: SMALA_8277, SMALA_0632, SMALA_2868, SMALA_5814, SMALA_0348, SMALA_1219, SMALA_1794, SMALA_2765, SMALA_0546, SMALA_2899, SMALA_7149, SMALA_8109, SMALA_8123, SMALA_8046, SMALA_4673.
27. (3R)-3-Hydroxypalmitoyl-[acyl-carrier protein] <=> trans-Hexadec-2-enoyl-[acp]. (3R)-3-Hydroxypalmitoyl-[acyl-carrier protein] <=> trans-Hexadec-2-enoyl-[acp] + H2O (R04544, EC 4.2.1.59). Catalysed by 3-hydroxyacyl-[acyl-carrier-protein] dehydratase: SMALA_5812, SMALA_5813, SMALA_2900, SMALA_2901, SMALA_8110, SMALA_8111.
28. trans-Hexadec-2-enoyl-[acp] <=> Hexadecanoyl-[acp]. Hexadecanoyl-[acp] + NAD+ <=> trans-Hexadec-2-enoyl-[acp] + NADH + H+ (R04969, EC 1.3.1.9). Catalysed by enoyl-[acyl-carrier protein] reductase II: SMALA_0835. Alternatively: Hexadecanoyl-[acp] + NADP+ <=> trans-Hexadec-2-enoyl-[acp] + NADPH + H+ (R04970, EC 1.3.1.104). Catalysed by enoyl-[acyl-carrier protein] reductase III: SMALA_2908.

[Reaction sequence 2 (genes listed for only part of it)]
1. Acetyl-CoA <=> Malonyl-CoA. ATP + Acetyl-CoA + HCO3- <=> ADP + Orthophosphate + Malonyl-CoA (R00742, EC 6.4.1.2). Catalysed by acetyl-CoA/propionyl-CoA/long-chain acyl-CoA carboxylase, biotin carboxylase, biotin carboxyl carrier protein: SMALA_3235, SMALA_1298, SMALA_2896.
2. Malonyl-CoA => Malonyl-[acyl-carrier protein]. Malonyl-CoA + Acyl-carrier protein <=> CoA + Malonyl-[acyl-carrier protein] (R01626, EC 2.3.1.39). Catalysed by [acyl-carrier-protein] S-malonyltransferase: SMALA_7501, SMALA_0322, SMALA_2382, SMALA_2704, SMALA_2903, SMALA_1173.
3. From the substrate of step 1: Acetyl-CoA => Acetyl-[acyl-carrier protein]. Reaction R01624. No gene is listed for this step.
4. Acetyl-[acyl-carrier protein] + Malonyl-[acyl-carrier protein] => Acetoacetyl-[acp]. Reaction R04355 (SMALA_5805, SMALA_5807, SMALA_2385, SMALA_2909, SMALA_2910, SMALA_2912, SMALA_2913, SMALA_2914, SMALA_8112, SMALA_8113, SMALA_8114, SMALA_2904, SMALA_8115), as in step 1 of reaction sequence 1.
- Alternative to steps 3-4: Acetyl-CoA + Malonyl-[acyl-carrier protein] => Acetoacetyl-[acp]. Acetyl-CoA + Malonyl-[acyl-carrier protein] <=> Acetoacetyl-[acp] + CoA + CO2 (R10707, EC 2.3.1.180). Catalysed by 3-oxoacyl-[acyl-carrier-protein] synthase III: SMALA_1175, SMALA_2383, SMALA_5214, SMALA_5834.

[Further reactions]
- Hexadecanoic acid => Palmitoyl-CoA. ATP + Hexadecanoic acid + CoA <=> AMP + Palmitoyl-CoA + Diphosphate (R01280, EC 6.2.1.3). Catalysed by long-chain-fatty-acid---CoA ligase: SMALA_1607, SMALA_0717, SMALA_0726, SMALA_1312, SMALA_0325, SMALA_1255, SMALA_2065, SMALA_6175, SMALA_2571, SMALA_4958, SMALA_2700, SMALA_7500, SMALA_8505.
- Acyl-[acyl-carrier protein] + Malonyl-[acyl-carrier protein] => 3-Oxoacyl-[acyl-carrier protein]. Acyl-[acyl-carrier protein] + Malonyl-[acyl-carrier protein] <=> 3-Oxoacyl-[acyl-carrier protein] + CO2 + Acyl-carrier protein (R02768, EC 2.3.1.179). Catalysed by 3-oxoacyl-[acyl-carrier-protein] synthase II: SMALA_5805, SMALA_5807, SMALA_2385, SMALA_2909, SMALA_2910, SMALA_2912, SMALA_2913, SMALA_2914, SMALA_8112, SMALA_8113, SMALA_8114, SMALA_2904, SMALA_8115.
- 3-Oxoacyl-[acyl-carrier protein] <=> (3R)-3-Hydroxyacyl-[acyl-carrier protein]. (3R)-3-Hydroxyacyl-[acyl-carrier protein] + NADP+ <=> 3-Oxoacyl-[acyl-carrier protein] + NADPH + H+ (R02767, EC 1.1.1.100). Catalysed by 3-oxoacyl-[acyl-carrier protein] reductase: SMALA_8277, SMALA_0632, SMALA_2868, SMALA_5814, SMALA_0348, SMALA_1219, SMALA_1794, SMALA_2765, SMALA_0546, SMALA_2899, SMALA_7149, SMALA_8109, SMALA_8123, SMALA_8046, SMALA_4673.
- (3R)-3-Hydroxyacyl-[acyl-carrier protein] <=> trans-2,3-Dehydroacyl-[acyl-carrier protein]. (3R)-3-Hydroxyacyl-[acyl-carrier protein] <=> trans-2,3-Dehydroacyl-[acyl-carrier protein] + H2O (R10208, EC 4.2.1.59). Catalysed by 3-hydroxyacyl-[acyl-carrier-protein] dehydratase: SMALA_5812, SMALA_5813, SMALA_2900, SMALA_2901, SMALA_8110, SMALA_8111.
- trans-2,3-Dehydroacyl-[acyl-carrier protein] <=> Acyl-[acyl-carrier protein]. Acyl-[acyl-carrier protein] + NAD+ <=> trans-2,3-Dehydroacyl-[acyl-carrier protein] + NADH + H+ (R01403, EC 1.3.1.9). Catalysed by enoyl-[acyl-carrier protein] reductase II: SMALA_0835.
- trans-2,3-Dehydroacyl-[acyl-carrier protein] <=> Acyl-[acyl-carrier protein]. Acyl-[acyl-carrier protein] + NADP+ <=> trans-2,3-Dehydroacyl-[acyl-carrier protein] + NADPH + H+ (R01404, EC 1.3.1.104). Catalysed by enoyl-[acyl-carrier protein] reductase III: SMALA_2908.
- Hexadecanoyl-[acp] + Malonyl-[acyl-carrier protein] => 3-Oxostearoyl-[acp]. Hexadecanoyl-[acp] + Malonyl-[acyl-carrier protein] <=> 3-Oxostearoyl-[acp] + Acyl-carrier protein + CO2 (R07762, EC 2.3.1.179). Catalysed by 3-oxoacyl-[acyl-carrier-protein] synthase II: SMALA_5805, SMALA_5807, SMALA_2385, SMALA_2909, SMALA_2910, SMALA_2912, SMALA_2913, SMALA_2914, SMALA_8112, SMALA_8113, SMALA_8114, SMALA_2904, SMALA_8115.
- 3-Oxostearoyl-[acp] <=> (3R)-3-Hydroxyoctadecanoyl-[acyl-carrier protein]. 3-Oxostearoyl-[acp] + NADPH + H+ <=> (3R)-3-Hydroxyoctadecanoyl-[acyl-carrier protein] + NADP+ (R07763, EC 1.1.1.100). Catalysed by 3-oxoacyl-[acyl-carrier protein] reductase: SMALA_8277, SMALA_0632, SMALA_2868, SMALA_5814, SMALA_0348, SMALA_1219, SMALA_1794, SMALA_2765, SMALA_0546, SMALA_2899, SMALA_7149, SMALA_8109, SMALA_8123, SMALA_8046, SMALA_4673.
- (3R)-3-Hydroxyoctadecanoyl-[acyl-carrier protein] <=> (2E)-Octadecenoyl-[acp]. (3R)-3-Hydroxyoctadecanoyl-[acyl-carrier protein] <=> (2E)-Octadecenoyl-[acp] + H2O (R07764, EC 2.3.1.-, 4.2.1.-). Catalysed by 3-hydroxyacyl-[acyl-carrier-protein] dehydratase: SMALA_5812, SMALA_5813, SMALA_2900, SMALA_2901, SMALA_8110, SMALA_8111.
- (2E)-Octadecenoyl-[acp] <=> Octadecanoyl-[acyl-carrier protein]. (2E)-Octadecenoyl-[acp] + NADH + H+ <=> Octadecanoyl-[acyl-carrier protein] + NAD+ (R07765, EC 1.3.1.9). Catalysed by enoyl-[acyl-carrier protein] reductase II: SMALA_0835.
- Octadecanoyl-[acyl-carrier protein] => Oleoyl-[acyl-carrier protein]. Octadecanoyl-[acyl-carrier protein] + 2 Reduced ferredoxin + Oxygen + 2 H+ <=> Oleoyl-[acyl-carrier protein] + 2 Oxidized ferredoxin + 2 H2O (R03370, EC 1.14.19.2). Catalysed by acyl-[acyl-carrier protein] desaturase: SMALA_2648.
- Hexadecanoyl-[acp] => Hexadecenoyl-[acyl-carrier protein]. Hexadecanoyl-[acp] + 2 Reduced ferredoxin + Oxygen + 2 H+ <=> Hexadecenoyl-[acyl-carrier protein] + 2 Oxidized ferredoxin + 2 H2O (R08161, EC 1.14.19.2). Catalysed by acyl-[acyl-carrier protein] desaturase: SMALA_2648.
- Long-chain fatty acid => Long-chain acyl-CoA. ATP + Long-chain fatty acid + CoA <=> AMP + Diphosphate + Long-chain acyl-CoA (R00390, EC 6.2.1.3). Catalysed by long-chain-fatty-acid---CoA ligase: SMALA_1607, SMALA_0717, SMALA_0726, SMALA_1312, SMALA_0325, SMALA_1255, SMALA_2065, SMALA_6175, SMALA_2571, SMALA_4958, SMALA_2700, SMALA_7500, SMALA_8505.

[Other genes on the map]
- SMALA_8537: hypothetical protein [K02078]
- SMALA_5804: acyl carrier protein [K02078]
- SMALA_5811: acyl carrier protein [K02078]
- SMALA_8105: acyl carrier protein [K02078]
- SMALA_0306: acyl carrier protein [K02078]
- SMALA_2384: acyl carrier protein [K02078]
- SMALA_2902: acyl carrier protein [K02078]
- SMALA_2915: acyl carrier protein [K02078]
- SMALA_7616: acyl carrier protein [K02078]

The pathway described above: Fatty acid biosynthesis - Streptomyces malaysiensis subsp. malaysiensis DSM 4137
KEGG pathway smal00061
Class: Metabolism > Lipid metabolism

[Modules complete in this genome]
- beta-Oxidation, acyl-CoA synthesis (M00086)
- Fatty acid biosynthesis, elongation (M00083)
